Path2Models BMID000000141884: Ubiquinone and other terpenoid-quinone biosynthesis
Organism: Mycobacterium paratuberculosis (strain ATCC BAA-968 / K-10)
14 reactions and 12 genes.
The model assigns no subsystems; reactions are grouped by the KEGG pathway of their KEGG reaction, so a group may be only a fragment of its pathway. Arrows are two-way because the pipeline did not curate directions.

- H2O + 1,4-dihydroxy-2-naphthoyl-CoA(4-) <=> H(+) + 4-(2'-carboxyphenyl)-4-oxobutyryl-CoA in the intracellular. 4-(2-carboxyphenyl)-4-oxobutanoyl-CoA dehydratase (cyclizing) (EC 4.1.3.36), encoded by MAP4044c. KEGG R07263.
- diphosphate(3-) + AMP + 4-(2'-carboxyphenyl)-4-oxobutyryl-CoA <=> CoA + 2-succinatobenzoate + ATP in the intracellular. O-Succinylbenzoate:CoA ligase (AMP-forming) (EC 6.2.1.26), encoded by MAP4038c. KEGG R04030.
- 2-succinatobenzoate + H2O <=> (1R,6R)-2-(3-carboxylatopropanoyl)-6-hydroxycyclohexa-2,4-diene-1-carboxylate in the intracellular. (1R,6R)-6-hydroxy-2-succinylcyclohexa-2,4-diene-1-carboxylate hydrolyase (2-succinylbenzoate-forming) (EC 4.2.1.113), encoded by MAP4050. KEGG R04031.
- H(+) + 4-Hydroxy-3-polyprenylbenzoate <=> CO(2) + 2-Polyprenylphenol in the intracellular. 4-hydroxy-3-polyprenylbenzoate carboxy-lyase (EC 4.1.1.-), encoded by MAP1635c. KEGG R04985.
- H(+) + 2-oxoglutarate + isochorismate(2-) <=> CO(2) + 2-succinyl-5-enolpyruvyl-6-hydroxy-3-cyclohexene-1-carboxylate in the intracellular. 2-succinyl-5-enolpyruvyl-6-hydroxy-3-cyclohexene-1-carboxylate synthase (EC 2.2.1.9), encoded by MAP4052. KEGG R08165.
- H(+) + 4-hydroxy-3-octaprenylbenzoate <=> CO(2) + 2-octaprenylphenol in the intracellular. 3-octaprenyl-4-hydroxybenzoate carboxy-lyase (EC 4.1.1.-), encoded by MAP1635c. KEGG R04986.
- 1,4-dihydroxy-2-naphthoate + all-trans-Octaprenyl diphosphate <=> diphosphate(3-) + CO(2) + 2-Demethylmenaquinone in the intracellular. all-trans-polyprenyl diphosphate:1,4-dihydroxy-2-naphthoate polyprenyltransferase (EC 2.5.1.74), encoded by MAP4029c. KEGG R05617.
- H(+) + S-adenosyl-L-homocysteine + Menaquinone <=> S-adenosyl-L-methionine + 2-Demethylmenaquinone in the intracellular. S-adenosyl-L-methione:demethylmenaquinone methyltransferase (EC 2.1.1.163), encoded by MAP4055. KEGG R04993.
- H(+) + Phylloquinone + S-adenosyl-L-homocysteine <=> S-adenosyl-L-methionine + demethylphylloquinone in the intracellular. R06859 (EC 2.1.1.163), encoded by MAP4055. KEGG R06859.
- 1,4-dihydroxy-2-naphthoate + Phytyl diphosphate <=> diphosphate(3-) + CO(2) + demethylphylloquinone in the intracellular. R06858 (EC 2.5.1.-), encoded by MAP4029c. KEGG R06858.
- S-adenosyl-L-homocysteine + 2-Polyprenyl-3-methyl-6-methoxy-1,4-benzoquinone <=> S-adenosyl-L-methionine + 2-Polyprenyl-6-methoxy-1,4-benzoquinone in the intracellular. R08774 (EC 2.1.1.201), encoded by MAP4055. KEGG R08774.
- H(+) + S-adenosyl-L-homocysteine + 2-Octaprenyl-3-methyl-6-methoxy-1,4-benzoquinone <=> S-adenosyl-L-methionine + 6-methoxy-2-octaprenyl-1,4-benzoquinone in the intracellular. methyltransferase (EC 2.1.1.163, 2.1.1.201), encoded by MAP4055. KEGG R04990.
- chorismate(2-) <=> isochorismate(2-) in the intracellular. chorismate hydroxymutase (EC 5.4.4.2, 5.4.99.6), encoded by MAP3316 or MAP2205c. KEGG R01717.
- 2-oxoglutarate + L-tyrosine zwitterion <=> 3-(4-hydroxyphenyl)pyruvate + L-glutamate in the intracellular. L-tyrosine:2-oxoglutarate aminotransferase (EC 2.6.1.1, 2.6.1.5, 2.6.1.57, 2.6.1.9), encoded by MAP0252c or MAP1294 or MAP1983c. KEGG R00734.